N-glycan degradation in Streptococcus thermophilus JIM 8232
Subsystem of AGORA2 Streptococcus thermophilus JIM 8232, a genome-scale metabolic model of Streptococcus thermophilus JIM 8232, version 2.01. It holds 3 reactions and 3 genes.

1. CMP-N-acetylneuraminate:alpha-N-acetylneuraminyl-2,3-beta-D-galactoside alpha-2,8-N-acetylneuraminyltransferase
   CMP-N-acetyl-beta-neuraminate(2-) + alpha-N-acetylneuraminosyl-(2->3)-beta-D-galactosyl-(1->4)-beta-D-glucosylceramide(1-) <=> CMP + GD3 + H+  (cytosol)
   Genes: STH8232_RS06130

2. CMP-N-acetylneuraminate:alpha-N-acetylneuraminyl-2,3-beta-D-galactoside alpha-2,8-N-acetylneuraminyltransferase
   alpha-N-Acetylneuraminyl-2,3-beta-D-galactosyl-R + CMP-N-acetyl-beta-neuraminate(2-) <=> alpha-N-Acetylneuraminyl-2,8-alpha-N-acetylneuraminyl-2,3-beta-D- galactosyl-R + CMP + H+  (cytosol)
   Genes: STH8232_RS06130

3. D-Galactosyl-N-acetyl-D-galactosaminyl-(N-acetylneuraminyl)-D- galactosyl-D-glucosylceramide galactohydrolase
   ganglioside GM1 + H2O <=> N-Acetyl-D-galactosaminyl-1,4-beta-N-acetylneuraminyl-2,3-alpha-D- galactosyl-1,4-beta-D-glucosylceramide + D-Galactose  (cytosol)
   Genes: STH8232_RS06990 or H0506_RS06345

Genes: STH8232_RS06130, STH8232_RS06990, H0506_RS06345